AGORA2 Enterococcus casseliflavus EC20: Vitamin B6 metabolism
Organism: Enterococcus casseliflavus EC20
10 reactions and 8 genes.

- D-Erythrose 4-phosphate + H2O + NAD+ <-> 4-Phospho-D-erythronate + 2 H+ + NADH in the cytosol. Erythrose 4-phosphate dehydrogenase (EC 1.2.1.72), encoded by ECBG_RS0107730 or ECBG_RS0103985.
- Glyceraldehyde 3-phosphate + L-glutamine + D-ribulose 5-phosphate(2-) -> L-glutamate + 3 H2O + H+ + phosphate + Pyridoxal 5-phosphate in the cytosol. Pyridoxine biosynthesis glutamine amidotransferase (EC 2.4.2.-), no gene assigned.
- L-glutamate + 2-Oxo-3-hydroxy-4-phosphobutanoate <-> 2-Oxoglutarate + O-Phospho-4-hydroxy-L-threonine in the cytosol. O-Phospho-4-hydroxy-L-threonine:2-oxoglutarate aminotransferase (EC 2.6.1.52), encoded by ECBG_RS0108895.
- H2O + O-Phospho-4-hydroxy-L-threonine -> 4-Hydroxy-L-threonine + phosphate in the cytosol. 4-Hydroxy-L-threonine synthase (EC 4.2.3.1), encoded by WP_005225830.1 or ECBG_RS0102220.
- ATP + Pyridoxamine -> ADP + H+ + Pyridoxamine 5-phosphate in the cytosol. Pyridoxamine Kinase (EC 2.7.1.35), encoded by WP_015509537.1 or ECBG_RS0102225.
- H2O + O2 + Pyridoxamine 5-phosphate -> Hydrogen peroxide + Ammonium + Pyridoxal 5-phosphate in the cytosol. Pyridoxamine 5-Phosphate Oxidase (EC 1.4.3.5), encoded by WP_015509719.1.
- ATP + Pyridoxal -> ADP + H+ + Pyridoxal 5-phosphate in the cytosol. Pyridoxal Kinase (EC 2.7.1.35), encoded by ECBG_RS0102225 or WP_015509537.1.
- ATP + Pyridoxine -> ADP + H+ + Pyridoxine 5-phosphate in the cytosol. Pyridoxine Kinase (EC 2.7.1.35), encoded by ECBG_RS0102225 or WP_015509537.1.
- O2 + Pyridoxine 5-phosphate -> Hydrogen peroxide + Pyridoxal 5-phosphate in the cytosol. Pyridoxine 5-Phosphate Oxidase (EC 1.4.3.5), encoded by WP_015509719.1.
- NAD+ + Pyridoxine 5-phosphate -> H+ + NADH + Pyridoxal 5-phosphate in the cytosol. pyridoxine 5-phosphate oxidase (anaerboic (EC 1.4.3.5), no gene assigned.